AGORA2 Escherichia coli O104 H4 str ON2011, a genome-scale metabolic model of Escherichia coli O104 H4 str ON2011: subsystems with one or two reactions

- (Hydroxymethylphenyl)succinyl-CoA + NAD+ <=> Benzoylsuccinyl-CoA + H+ + NADH in the cytosol. (3S)-3-Hydroxyacyl-CoA:NAD+ oxidoreductase, encoded by O79_RS0103300 or O79_RS0123615.
- 4-Methylmuconolactone <=> 3-Methylmuconolactone in the cytosol. 4-Carboxymethyl-4-methylbut-2-en-1,4-olide methylmutase, encoded by WP_001295318.1.
Subsystem: Toluene degradation

- 3-hydroxypropanoyl-CoA(4-) <=> H2O + acryloyl-CoA(4-) in the cytosol. 3-Hydroxypropionyl-CoA hydro-lyase, encoded by (O79_RS0123615 or O79_RS0103300) or (WP_001069467.1 or O79_RS0106065).
Subsystem: Carbon fixation pathways in prokaryotes

- 2-Aminobut-2-enoate + H2O <=> 2-Oxobutanoate + Ammonium in the cytosol. 2-Aminobut-2-enoate aminohydrolase (spontaneous), encoded by O79_RS0105455.
Subsystem: Glycine, serine and threonine metabolism

- Acyl coenzyme A + 1-Alkenylglycerophosphocholine <=> Choline plasmalogen + CoA + H+ in the cytosol. Acyl-CoA:1-O-alk-1-enyl-glycero-3-phosphocholine 2-O-acyltransferase, encoded by WP_001213855.1.
Subsystem: Ether lipid metabolism

- Biuret + H2O <=> Allophanate + Ammonium in the cytosol. biuret amidohydrolase, encoded by O79_RS0120420 or WP_000114984.1.
- Biuret + H2O + H+ <=> CO2 + Ammonium + Urea in the cytosol. Biuret amidohydrolase, encoded by O79_RS0120420 or WP_000114984.1.
Subsystem: Atrazine degradation

- Benzamide [extracellular space] <=> Benzamide [periplasm]. Benzamide diffusion extracellular to periplasm, no gene assigned.
Subsystem: Transport, extracellular

- (3S)-Citryl-CoA <=> Acetyl-CoA + H+ + Oxaloacetate in the cytosol. (3S)-citryl-CoA oxaloacetate-lyase (acetyl-CoA-forming), encoded by WP_000478702.1 or O79_RS0110435.
Subsystem: C5-branched dibasic acid metabolism

- 2 Ferrocytochrome C + Hydrogen peroxide + 2 H+ => 2 Ferricytochrome c + 2 H2O in the cytosol. Cytochrome c peroxidase (EC 1.11.1.5), encoded by WP_000784821.1.
- H2O + Diphosphate => H+ + 2 phosphate in the cytosol. Inorganic Diphosphatase (EC 3.6.1.1), encoded by WP_000055072.1 or O79_RS0117950.
Subsystem: Oxidative phosphorylation

- H2O + Isochorismate => 2,3-Dihydro-2,3-dihydroxybenzoate + Pyruvate in the cytosol. isochorismatase (EC 3.3.2.1), encoded by O79_RS0114110 or WP_001007142.1.
- 2,3-Dihydro-2,3-dihydroxybenzoate + NAD+ <=> 2,3-Dihydroxybenzoate + H+ + NADH in the cytosol. 2,3-dihydro-2,3-dihydroxybenzoate dehydrogenase (EC 1.3.1.28), encoded by O79_RS0114105.
Subsystem: Biosynthesis of siderophore group nonribosomal peptides

- CDP-4-dehydro-3-6-dideoxy-D-glucose + H2O + NAD+ <=> CDP-4-dehydro-6-deoxy-D-glucose + H+ + NADH in the cytosol. CDP-4-dehydro-3,6-dideoxy-D-glucose:NAD+ 3-oxydoreductase, encoded by WP_000667068.1.
- CDP-4-dehydro-3-6-dideoxy-D-glucose + H2O + NADP+ <=> CDP-4-dehydro-6-deoxy-D-glucose + H+ + NADPH in the cytosol. CDP-4-dehydro-3,6-dideoxy-D-glucose:NADP+ 3-oxydoreductase, encoded by WP_000667068.1.
Subsystem: Polyketide sugar unit biosynthesis

- 2,3-Dimethylmalate <=> Propionate + Pyruvate in the cytosol. 2,3-Dimethylmalate pyruvate-lyase, encoded by WP_000639996.1.
- Methylitaconate <=> 2,3-Dimethylmaleate in the cytosol. Methylitaconate delta2-delta3-isomerase, encoded by WP_000151588.1.
Subsystem: Nicotine degradation

- FAD + H2O + trimethylamine => FADH2 + H+ + Trimethylamine N-oxide in the cytosol. NADH:trimethylamine-N-oxide oxidoreductase, irreversible, encoded by O79_RS0105685 or O79_RS0111850.
- 2 H+ + NADH + Trimethylamine N-oxide => H2O + NAD+ + trimethylamine in the cytosol. NADH:trimethylamine-N-oxide oxidorductase, irreversible, encoded by O79_RS0111850 or O79_RS0105685.
Subsystem: Primary amine metabolism

- 2-Oxoglutarate + Gibberellin A9 + O2 <=> CO2 + Gibberellin A4 + Succinate in the cytosol. (Gibberellin-9),2-oxoglutarate:oxygen oxidoreductase (3beta-hydroxylating), encoded by WP_000004044.1.
- 2-Oxoglutarate + Gibberellin 20 + O2 => CO2 + Gibberellin 1 + Succinate in the cytosol. (Gibberellin-20),2-oxoglutarate:oxygen oxidoreductase (3beta-hydroxylating), encoded by WP_000004044.1.
Subsystem: Diterpenoid biosynthesis

- H2O + Lactulose => D-Fructose + D-Galactose in the cytosol. B-galactosidase (Lactulose), encoded by 1136218.3.3064_12.peg or 1136218.3.3919_12.peg.
Subsystem: Heparan sulfate degradation

- L-Glutamyl-tRNA(Glu) + H+ + NADPH => L-Glutamate 1-semialdehyde + NADP+ + tRNA (Glu) in the cytosol. glutamyl-tRNA reductase (EC 1.2.1.70), encoded by WP_000173200.1 or O79_RS0109965.
- ATP + L-glutamate + tRNA (Glu) => AMP + L-Glutamyl-tRNA(Glu) + Diphosphate in the cytosol. Glutamyl-tRNA synthetase (EC 6.1.1.17), encoded by O79_RS0102885.
Subsystem: tRNA Charging

- gibberellin A1(1-) + H2O => GA2 + D-Galactose in the cytosol. Beta-Galactosidase (EC 3.2.1.23), encoded by O79_RS0115230.
Subsystem: Glycosphingolipid metabolism

- 5(S)-HPETE(1-) + 2 Reduced glutathione => 5(S)-HETE + Oxidized glutathione + H2O in the cytosol. Glutathione Peroxidase (EC 1.11.1.9), encoded by O79_RS0107030 or WP_001154183.1.
Subsystem: Arachidonic acid metabolism

- 3a,7a-Dihydroxy-5b-24-oxocholestanoyl-CoA + CoA => chenodeoxycholoyl coenzyme a + Propanoyl-CoA in the cytosol. Propanoyl Coenzyme A C-Acyltransferase cytosolic, encoded by WP_001386606.1 or O79_RS0115240.
- NAD+ + 5beta-cholestane-3alpha,7alpha,26-triol <=> H+ + NADH + 3alpha,7alpha-dihydroxy-5beta-cholestan-26-al in the cytosol. Alcohol Dehydrogenase Bile Acid Biosynthesis, encoded by WP_000737352.1 or O79_RS1000000130200 or O79_RS0117745 or O79_RS0115320 or WP_001386983.1 or O79_RS0108485 or WP_000061766.1 or O79_RS0122080 or O79_RS0123760 or O79_RS0109800.
Subsystem: Bile acid synthesis

- L-cysteate(1-) + H+ => CO2 + Taurine in the cytosol. 3-Sulfoalanine Carboxy-Lyase (EC 4.1.1.15, 4.1.1.29), encoded by WP_001295380.1 or WP_000978647.1.
- L-arginine + Taurine <=> Ornithine + Taurocyamine in the cytosol. L-arginine:taurine amidinotransferase, encoded by O79_RS0102610 or O79_RS0124145 or O79_RS0112715 or O79_RS0116965 or WP_000130189.1.
Subsystem: Taurine and hypotaurine metabolism

- Protein serine <=> [Protein]-D-serine in the cytosol. [Protein]-L-serine epimerase, encoded by WP_000201827.1 or O79_RS0124255.
- ATP + Protein histidine => ADP + H+ + Protein N-pros-phosphohistidine in the cytosol. ATP:protein-L-histidine N(pi)-phosphotransferase, encoded by O79_RS0103520 or O79_RS0119620 or WP_000095707.1.
Subsystem: Histone phosphorylation

- cis-2-Methyl-5-isopropylhexa-2,5-dienal + H2O + NAD+ <=> cis-2-Methyl-5-isopropylhexa-2,5-dienoic acid + 2 H+ + NADH in the cytosol. cis-2-Methyl-5-isopropylhexa-2,5-dienal dehydrogenase, encoded by WP_000799956.1 or WP_001289162.1 or O79_RS0121105.
- H2O + NAD+ + trans-2-Methyl-5-isopropylhexa-2,5-dienal <=> 2 H+ + NADH + trans-2-Methyl-5-isopropylhexa-2,5-dienoic acid in the cytosol. trans-2-Methyl-5-isopropylhexa-2,5-dienal dehydrogenase, encoded by O79_RS0121105 or WP_001289162.1 or WP_000799956.1.
Subsystem: Limonene and pinene degradation

- 2-Methylnaphthalene + Fumarate => Naphthyl-2-methyl-succinic acid in the cytosol. Spore photoproduct lyase (EC 4.1.99.-), encoded by WP_001076997.1.
- Naphthyl-2-methyl-succinic acid + Succinyl-CoA <=> Naphthyl-2-methyl-succinyl-CoA + Succinate in the cytosol. Acetyl-CoA:acetoacetyl-CoA transferase, alpha subunit (EC 2.8.3.8) (EC 2.8.3.-), encoded by O79_RS0107110 and O79_RS0107110.
Subsystem: Naphthalene degradation

- Ornithine <=> D-ornithinium(1+) in the cytosol. Ornithine racemase, encoded by O79_RS0103300 or O79_RS0123615.
Subsystem: D-Arginine and D-ornithine metabolism

- (Z)-Phenylacetaldehyde oxime <=> Benzyl cyanide + H2O in the cytosol. (Z)-phenylacetaldehyde-oxime hydro-lyase, encoded by O79_RS0110075 or WP_000197840.1 or O79_RS0124680.
Subsystem: Cyanoamino acid metabolism

- H2O + pantetheine => cysteaminium + (R)-Pantothenate in the cytosol. (R)-Pantetheine Amidohydrolase (EC 3.5.1.92), encoded by WP_000368485.1 or O79_RS0106615.
- N-[(R)-pantothenoyl]-L-cysteinate + ATP <=> N-((R)-4-Phosphopantothenoyl)-L-cysteine + ADP + H+ in the cytosol. ATP:Pantothenate 4-Phosphotransferase (EC 2.7.1.33), encoded by O79_RS0124270.
Subsystem: CoA catabolism

- ATP + Lipoate <=> lipoyl-AMP(1-) + Diphosphate in the cytosol. RE1944 (EC 2.3.1.65), encoded by O79_RS0117075 or O79_RS0117080.
Subsystem: Lipoate metabolism

- H2O + Sedoheptulose 1,7-bisphosphate => phosphate + Sedoheptulose 7-phosphate in the cytosol. Sedoheptulose 1,7-bisphosphate 1-phosphohydrolase, encoded by O79_RS0104810.
Subsystem: Carbon fixation in photosynthetic organisms

- S-Adenosyl-L-methionine + Phospholipid olefinic fatty acid <=> S-Adenosyl-L-homocysteine + H+ + Phospholipid methylene fatty acid in the cytosol. S-Adenosyl-L-methionine:unsaturated-phospholipid methyltransferase, encoded by O79_RS0123560.
Subsystem: Isoquinoline alkaloid biosynthesis